I48 (AGStecher/OMM12-Resource): sucrose degradation VII (sucrose 3-dehydrogenase)
Organism: Bacteroides caecimuris
3 reactions.

1. ATP:D-fructose 6-phosphotransferase, EC 2.7.1.4
   ATP + D-Fructose → H+ + ADP + D-fructose-6-phosphate  (cytosol)

2. ATP:D-fructose 6-phosphotransferase, EC 2.7.1.4
   ATP + D-Fructose → H+ + ADP + 6-O-phosphonato-beta-D-fructofuranose  (cytosol)

3. ATP:D-fructose 6-phosphotransferase, EC 2.7.1.4
   ATP + FRUCTOSE → H+ + ADP + 6-O-phosphonato-beta-D-fructofuranose  (cytosol)